Biotin metabolism in Thermotoga lettingae (strain ATCC BAA-301 / DSM 14385 / TMO)
Subsystem of Path2Models BMID000000141493, a genome-scale metabolic model of Thermotoga lettingae (strain ATCC BAA-301 / DSM 14385 / TMO). It holds 11 reactions and 7 genes.
The model assigns no subsystems; reactions are grouped by the KEGG pathway of their KEGG reaction, so a group may be only a fragment of its pathway. Arrows are two-way because the pipeline did not curate directions.

reaction | equation | compartment | EC | gene rule | PMID
Biotinyl-5'-AMP:apo-[carboxylase] ligase (AMP-forming) | H(+) + AMP + Holo-[carboxylase] ⇌ biotinyl-5'-AMP + Apo-[carboxylase] | intracellular | 6.3.4.10, 6.3.4.11, 6.3.4.15, 6.3.4.9 | Tlet_0506 | -
biotin:CoA ligase (AMP-forming) | H(+) + ATP + biotin ⇌ diphosphate(3-) + biotinyl-5'-AMP | intracellular | 6.2.1.11, 6.3.4.10, 6.3.4.11, 6.3.4.15, 6.3.4.9 | Tlet_0506 | -
dethiobiotin:sulfur sulfurtransferase | 2 H(+) + dethiobiotin(1-) + 2 S-adenosyl-L-methionine + 2 e(-) + a sulfur acceptor ⇌ biotin + 2 5'-deoxyadenosine + 2 L-methionine zwitterion | intracellular | 2.8.1.6 | Tlet_0285 or Tlet_1746 | -
3-hydroxyglutaryl-[acp]-methyl-ester:NADP+ oxidoreductase | H(+) + NADPH + 3-Ketoglutaryl-[acp] methyl ester ⇌ NADP(+) + 3-Hydroxyglutaryl-[acp] methyl ester | intracellular | 1.1.1.100 | Tlet_1069 | -
3-hydroxyglutaryl-[acp]-methyl-ester hydro-lyase | H2O + Enoylglutaryl-[acp] methyl ester ⇌ 3-Hydroxyglutaryl-[acp] methyl ester | intracellular | 4.2.1.59 | Tlet_0428 | -
3-hydroxypimeloyl-[acp]-methyl-ester:NADP+ oxidoreductase | H(+) + NADPH + 3-Ketopimeloyl-[acp] methyl ester ⇌ NADP(+) + 3-Hydroxypimeloyl-[acp] methyl ester | intracellular | 1.1.1.100 | Tlet_1069 | -
3-hydroxypimeloyl-[acp]-methyl-ester hydro-lyase | H2O + Enoylpimeloyl-[acp] methyl ester ⇌ 3-Hydroxypimeloyl-[acp] methyl ester | intracellular | 4.2.1.59 | Tlet_0428 | -
S-Adenosyl-L-methionine:8-amino-7-oxononanoate aminotransferase | 8-amino-7-oxononanoic acid zwitterion + S-adenosyl-L-methionine ⇌ 7,8-diaminononanoate cation + S-adenosyl-4-methylthio-2-oxobutanoate | intracellular | 2.6.1.62 | MetaCyc_GI64_372_MONOMER | -
7,8-Diaminononanoate:carbon-dioxide cyclo-ligase | 3 H(+) + dethiobiotin(1-) + ADP + phosphate ⇌ 7,8-diaminononanoate cation + CO(2) + ATP | intracellular | 6.3.3.3 | - | -
glutaryl-[acp]-methyl-ester:malonyl-[acyl-carrier protein] C-acyltransferase (decarboxylating) | CO(2) + holo-[acyl-carrier protein] + 3-Ketopimeloyl-[acp] methyl ester ⇌ carboxyacetyl-[acyl-carrier protein] + Glutaryl-[acp] methyl ester | intracellular | 2.3.1.179, 2.3.1.41 | Tlet_0427 | -
malonyl-[acyl-carrier protein]-methyl-ester:malonyl-[acyl-carrier protein] C-acyltransferase | CO(2) + holo-[acyl-carrier protein] + 3-Ketoglutaryl-[acp] methyl ester ⇌ carboxyacetyl-[acyl-carrier protein] + Malonyl-[acp] methyl ester | intracellular | 2.3.1.179, 2.3.1.41 | Tlet_0427 | -

Genes: Tlet_0506, Tlet_0285, Tlet_1746, Tlet_1069, Tlet_0428, Tlet_0427, MetaCyc_GI64_372_MONOMER